AGORA2 Enterococcus faecalis B1505: Butanoate metabolism
Organism: Enterococcus faecalis B1505
3 reactions and 2 genes.

- (S)-2-Acetolactate + H+ -> (R)-Acetoin + CO2 in the cytosol. acetolactate decarboxylase (EC 4.1.1.5), encoded by S95_RS10020.
- (R)-Acetoin + CoA + NAD+ <-> Acetaldehyde + Acetyl-CoA + H+ + NADH in the cytosol. acetoin dehydrogenase complex (EC 2.3.1.190), no gene assigned.
- ATP + Butyrate <-> ADP + Butanoyl phosphate in the cytosol. Butyrate kinase, reversible (EC 2.7.2.7), encoded by S95_RS12175.